Reactions with no subsystem in Pantoea dispersa
Subsystem of Pantoea.dispersa_18_model (LanCong07/maize), a genome-scale metabolic model of Pantoea dispersa. It holds 71 reactions and 1 gene.

reaction | equation | compartment | EC | gene rule | PMID
ACOAD4: Acyl-CoA dehydrogenase (decanoyl-CoA) | Decanoyl-CoA (n-C10:0CoA) + NAD+ => Trans-Dec-2-enoyl-CoA + H+ + NADH | cytosol | 1.3.99.3 | bin3_fa_3 | -
ACOAD5: Acyl-CoA dehydrogenase (dodecanoyl-CoA) | Dodecanoyl-CoA (n-C12:0CoA) + NAD+ => Trans-Dodec-2-enoyl-CoA + H+ + NADH | cytosol | - | bin3_fa_3 | -
EX_LalaDgluMdapDala_e: L-alanine-D-glutamate-meso-2,6-diaminoheptanedioate-D-alanine exchange | L-alanine-D-glutamate-meso-2,6-diaminoheptanedioate-D-alanine <=> | extracellular space | - | - | -
EX_ac_e: Acetate exchange | Acetate <=> | extracellular space | - | - | -
EX_acetone_e: Acetone exchange | Acetone <=> | extracellular space | - | - | -
EX_acnam_e: N-Acetylneuraminate exchange | N-Acetylneuraminate <=> | extracellular space | - | - | -
EX_ala__L_e: L-Alanine exchange | L-Alanine <=> | extracellular space | - | - | -
EX_alaala_e: D-Alanyl-D-alanine exchange | D-Alanyl-D-alanine <=> | extracellular space | - | - | -
EX_amp_e: AMP exchange | AMP <=> | extracellular space | - | - | -
EX_anhgm_e: N-Acetyl-D-glucosamine(anhydrous)N-Acetylmuramic acid exchange | N-Acetyl-D-glucosamine(anhydrous)N-Acetylmuramic acid <=> | extracellular space | - | - | -
EX_arg__L_e: L-Arginine exchange | L-Arginine <=> | extracellular space | - | - | -
EX_asn__L_e: L-Asparagine exchange | L-Asparagine <=> | extracellular space | - | - | -
EX_asp__L_e: L-Aspartate exchange | L-Aspartate <=> | extracellular space | - | - | -
EX_bz_e: Benzoate exchange | Benzoate <=> | extracellular space | - | - | -
EX_ca2_e: Calcium exchange | Calcium <=> | extracellular space | 3.6.3.8 | - | -
EX_cellb_e: Cellobiose exchange | Cellobiose <=> | extracellular space | - | - | -
EX_cl_e: Chloride exchange | Chloride <=> | extracellular space | - | - | -
EX_cmp_e: CMP exchange | CMP <=> | extracellular space | - | - | -
EX_co2_e: CO2 exchange | CO2 <=> | extracellular space | - | - | -
EX_coa_e: EX coa LPAREN e RPAREN | CoA <=> | extracellular space | - | - | -
EX_cobalt2_e: Co2+ exchange | Co2+ <=> | extracellular space | - | - | -
EX_cu2_e: Cu2+ exchange | Copper <=> | extracellular space | - | - | -
EX_cys__L_e: L-Cysteine exchange | L-Cysteine <=> | extracellular space | - | - | -
EX_cyst__L_e: L Cystine exchange | L-Cystathionine <=> | extracellular space | - | - | -
EX_dtmp_e: DTMP exchange | DTMP <=> | extracellular space | - | - | -
EX_dxyl_e: 1-deoxy-D-xylulose Exchange | 1-deoxy-D-xylulose <=> | extracellular space | - | - | -
EX_f6p_e: D-fructose 6-phosphate exchange | D-Fructose 6-phosphate <=> | extracellular space | - | - | -
EX_fe2_e: Fe2+ exchange | Fe2+ <=> | extracellular space | - | - | -
EX_fe3_e: Fe3+ exchange | Iron (Fe3+) <=> | extracellular space | - | - | -
EX_fe3pyovd_kt_e: Ferrypyoverdine  P putida KT2440 specific  exchange | Ferrypyoverdine P putida KT2440 specific <=> | extracellular space | - | - | -
EX_fol_e: EX fol LPAREN e RPAREN | Folate <=> | extracellular space | - | - | -
EX_gal_e: D-Galactose exchange | D-Galactose <=> | extracellular space | - | - | -
EX_gln__L_e: L-Glutamine exchange | L-Glutamine <=> | extracellular space | - | - | -
EX_glx_e: Glyoxylate exchange | Glyoxylate <=> | extracellular space | - | - | -
EX_gmp_e: GMP exchange | GMP <=> | extracellular space | - | - | -
EX_h2o_e: H2O exchange | H2O <=> | extracellular space | - | - | -
EX_h2s_e: Hydrogen sulfide exchange | Hydrogen sulfide <=> | extracellular space | - | - | -
EX_h_e: H+ exchange | H+ <=> | extracellular space | - | - | -
EX_his__L_e: L-Histidine exchange | L-Histidine <=> | extracellular space | - | - | -
EX_ile__L_e: L-Isoleucine exchange | L-Isoleucine <=> | extracellular space | - | - | -
EX_k_e: K+ exchange | Potassium <=> | extracellular space | - | - | -
EX_lcts_e: Lactose exchange | Lactose <=> | extracellular space | - | - | -
EX_leu__L_e: L-Leucine exchange | L-Leucine <=> | extracellular space | - | - | -
EX_lys__L_e: L-Lysine exchange | L-Lysine <=> | extracellular space | - | - | -
EX_met__L_e: L-Methionine exchange | L-Methionine <=> | extracellular space | - | - | -
EX_mg2_e: Mg exchange | Magnesium <=> | extracellular space | - | - | -
EX_mn2_e: Mn2+ exchange | Manganese <=> | extracellular space | - | - | -
EX_mnl1p_e: D-Mannitol 1-phosphate exchange | D-Mannitol 1-phosphate <=> | extracellular space | - | - | -
EX_nac_e: Nicotinate exchange | Nicotinate <=> | extracellular space | - | - | -
EX_nmn_e: NMN exchange | NMN <=> | extracellular space | - | - | -
EX_no2_e: Nitrite exchange | Nitrite <=> | extracellular space | - | - | -
EX_o2_e: O2 exchange | O2 <=> | extracellular space | - | - | -
EX_octscoa_e: Octscoa exchange | Octacosanoyl-CoA <=> | extracellular space | - | - | -
EX_phe__L_e: L-Phenylalanine exchange | L-Phenylalanine <=> | extracellular space | - | - | -
EX_pi_e: Phosphate exchange | Phosphate <=> | extracellular space | - | - | -
EX_pnto__R_e: (R)-Pantothenate exchange | (R)-Pantothenate <=> | extracellular space | - | - | -
EX_pro__L_e: L-Proline exchange | L-Proline <=> | extracellular space | - | - | -
EX_pyovd_kt_e: Pyoverdine  P putida specific  exchange | Pyoverdine P putida specific <=> | extracellular space | - | - | -
EX_ribflv_e: Riboflavin exchange | Riboflavin C17H20N4O6 <=> | extracellular space | - | - | -
EX_succ_e: Succinate exchange | Succinate <=> | extracellular space | - | - | -
EX_thm_e: Thiamin exchange | Thiamin <=> | extracellular space | - | - | -
EX_thr__L_e: L-Threonine exchange | L-Threonine <=> | extracellular space | - | - | -
EX_trp__L_e: L-Tryptophan exchange | L-Tryptophan <=> | extracellular space | - | - | -
EX_tyr__L_e: L-Tyrosine exchange | L-Tyrosine <=> | extracellular space | - | - | -
EX_uaccg_e | UDP-N-acetyl-3-O-(1-carboxyvinyl)-D-glucosamine <=> | extracellular space | - | - | -
EX_udcpp_e: Undecaprenyl phosphate exchange | Undecaprenyl phosphate <=> | extracellular space | - | - | -
EX_ump_e: UMP exchange | UMP <=> | extracellular space | - | - | -
EX_urea_e: Urea exchange | Urea <=> | extracellular space | - | - | -
EX_val__L_e: L-Valine exchange | L-Valine <=> | extracellular space | - | - | -
EX_zn2_e: Zinc exchange | Zinc <=> | extracellular space | - | - | -
Growth: Biomass reaction | 0.000223 10-Formyltetrahydrofolate + 0.513689 L-Alanine + 0.000223 S-Adenosyl-L-methionine + 0.295792 L-Arginine + 0.241055 L-Asparagine + 0.241055 L-Aspartate + 54.1248 ATP + 0.005205 Calcium + 0.005205 Chloride + 0.000576 CoA + 0.0001 Co2+ + 0.133508 CTP + 0.000709 Copper + 0.09158 L-Cysteine + 0.026166 DATP + 0.027017 DCTP + 0.027017 DGTP + 0.026166 DTTP + 0.000223 FAD + 0.006715 Fe2+ + 0.007808 Iron (Fe3+) + 0.26316 L-Glutamine + 0.26316 L-Glutamate + 0.612638 Glycine + 0.215096 GTP + 48.6015 H2O + 0.094738 L-Histidine + 0.290529 L-Isoleucine + 0.195193 Potassium + 0.450531 L-Leucine + 0.343161 L-Lysine + 0.153686 L-Methionine + 0.008675 Magnesium + 0.000223 5,10-Methylenetetrahydrofolate + 0.000691 Manganese + 0.0001 Menaquinol 8 + 0.001831 NAD+ + 0.000447 NADP+ + 0.185265 L-Phenylalanine + 0.221055 L-Proline + 0.000223 Pyridoxal 5'-phosphate + 0.000223 Riboflavin C17H20N4O6 + 0.215792 L-Serine + 0.004338 Sulfate + 0.000223 5,6,7,8-Tetrahydrofolate + 0.000223 Thiamine diphosphate + 0.253687 L-Threonine + 0.056843 L-Tryptophan + 0.137896 L-Tyrosine + 0.1 Undecaprenyl-diphospho-N-acetylmuramoyl-(N-acetylglucosamine)-L-ala-D-glu-meso-2,6-diaminopimeloyl-D-ala-D-ala + 0.144104 UTP + 0.423162 L-Valine + 0.000341 Zinc => 53.95 ADP + 53.95 H+ + 53.9457 Phosphate + 0.773903 Diphosphate | cytosol | - | - | -